Butanoate metabolism in Streptococcus thoraltensis DSM 12221
Subsystem of AGORA 1.03 Streptococcus thoraltensis DSM 12221, a genome-scale metabolic model of Streptococcus thoraltensis DSM 12221. It holds 8 reactions and 10 genes.

1. acetolactate decarboxylase (ACLDC), EC 4.1.1.5
   (S)-2-Acetolactate + H+ => (R)-Acetoin + CO2  (cytosol)
   Genes: g.29709.CDS.692

2. acetoin dehydrogenase (ACTD), EC 1.1.1.303
   (R)-Acetoin + NAD+ => Diacetyl + H+ + NADH  (cytosol)
   Genes: g.29709.CDS.2197

3. acetoin dehydrogenase complex (ACTNDH)
   (R)-Acetoin + CoA + NAD+ <=> acetaldehyde + Acetyl-CoA + H+ + NADH  (cytosol)
   Genes: g.29709.CDS.1831 and g.29709.CDS.1110 and g.29709.CDS.1439 and g.29709.CDS.1239

4. R R butanediol dehydrogenase (BTDD_RR), EC 1.1.1.4
   R R 2 3 Butanediol + NAD+ <=> (R)-Acetoin + H+ + NADH  (cytosol)
   Genes: g.29709.CDS.2197

5. (R)-3-Hydroxybutanoate:NAD+ oxidoreductase (BDH), EC 1.1.1.30
   (R)-3-hydroxybutyrate + NAD+ <=> acetoacetate + H+ + NADH  (cytosol)
   Genes: g.29709.CDS.309

6. butyrate---acetoacetate CoA-transferase (BCOAACT)
   acetoacetate + Butanoyl-CoA <=> Acetoacetyl-CoA + butyrate  (cytosol)
   Genes: g.29709.CDS.297 or g.29709.CDS.84

7. succinate-semialdehyde dehydrogenase (NAD), reversible (SSALxr)
   H2O + NAD+ + Succinic semialdehyde <=> 2 H+ + NADH + Succinate  (cytosol)
   Genes: g.29709.CDS.105

8. succinate-semialdehyde dehydrogenase (NADP), reversible (SSALyr)
   H2O + NADP+ + Succinic semialdehyde <=> 2 H+ + NADPH + Succinate  (cytosol)
   Genes: g.29709.CDS.105

Genes: g.29709.CDS.692, g.29709.CDS.2197, g.29709.CDS.1831, g.29709.CDS.1110, g.29709.CDS.1439, g.29709.CDS.1239, g.29709.CDS.297, g.29709.CDS.84, g.29709.CDS.309, g.29709.CDS.105